# Vitamin B6 metabolism - Rhodococcus sp. DMU1
KEGG pathway rhdm00750
Organism: Rhodococcus sp. DMU1 (Prokaryotes > Bacteria > Actinomycetota > Rhodococcus)
Genes are placed on KEGG's reference pathway by orthology. The organism may not use every step.
Only part of this genome's gene assignments is listed here.
Class: Metabolism > Metabolism of cofactors and vitamins

[Reactions]
* Pyridoxine phosphate => Pyridoxal phosphate. Pyridoxine phosphate + Oxygen <=> Hydrogen peroxide + Pyridoxal phosphate (R00278, EC 1.4.3.5). Catalysed by pyridoxamine 5'-phosphate oxidase: pdxH (HFP48_06910).
* D-Ribose 5-phosphate + D-Glyceraldehyde 3-phosphate + L-Glutamine => Pyridoxal phosphate. D-Ribose 5-phosphate + D-Glyceraldehyde 3-phosphate + L-Glutamine <=> Pyridoxal phosphate + L-Glutamate + 3 H2O + Orthophosphate (R10089, EC 4.3.3.6). Catalysed by pyridoxal 5'-phosphate synthase pdxS subunit: pdxS (HFP48_13020); pyridoxal 5'-phosphate synthase pdxT subunit: pdxT (HFP48_13030).
* Pyridoxal => Pyridoxal phosphate. ATP + Pyridoxal <=> ADP + Pyridoxal phosphate (R00174, EC 2.7.1.35). Catalysed by pyridoxine kinase: thiD (HFP48_23605).
* Pyridoxine <=> Pyridoxal. Pyridoxine + Oxygen <=> Pyridoxal + Hydrogen peroxide (R01711, EC 1.4.3.5). Catalysed by pyridoxamine 5'-phosphate oxidase: pdxH.
* Pyridoxine => Pyridoxine phosphate. ATP + Pyridoxine <=> ADP + Pyridoxine phosphate (R01909, EC 2.7.1.35). Catalysed by pyridoxine kinase: thiD.
* Pyridoxamine phosphate => Pyridoxal phosphate. Pyridoxamine phosphate + H2O + Oxygen <=> Pyridoxal phosphate + Ammonia + Hydrogen peroxide (R00277, EC 1.4.3.5). Catalysed by pyridoxamine 5'-phosphate oxidase: pdxH.
* Pyridoxamine <=> Pyridoxal. Pyridoxamine + H2O + Oxygen <=> Pyridoxal + Ammonia + Hydrogen peroxide (R01710, EC 1.4.3.5). Catalysed by pyridoxamine 5'-phosphate oxidase: pdxH.
* Pyridoxamine => Pyridoxamine phosphate. ATP + Pyridoxamine <=> ADP + Pyridoxamine phosphate (R02493, EC 2.7.1.35). Catalysed by pyridoxine kinase: thiD.

[Modules complete in this genome]
* Pyridoxal phosphate biosynthesis, R5P + glyceraldehyde-3P + glutamine => pyridoxal-P (M00916)
